GALACTOSE METABOLISM in an organism or community that the file does not name
Subsystem of reduced_model_S20 (LewisLabUCSD/iCHO3K), a genome-scale metabolic model of an organism or community that the file does not name. It holds 14 reactions and 21 genes.

- h2o + lactose <-> d-glucose + d-galactose in the cytosol. GapFill-R01100, encoded by Lct.
- atp c10h12n5o13p3 + d-galactose -> H+ + adp c10h12n5o10p2 + alpha-d-galactose 1-phosphate in the cytosol. galactokinase, encoded by Galk1 or Galk2.
- H+ + Uridine 5'-triphosphate + alpha-d-galactose 1-phosphate <-> diphosphate + udpgalactose in the cytosol. BiGGRxn35 (EC 2.7.7.10, 2.7.7.64), encoded by Galt.
- udpglucose <-> udpgalactose in the cytosol. UDPglucose 4-epimerase (EC 5.1.3.2), encoded by Gale or LOC100759306.
- udpglucose + alpha-d-galactose 1-phosphate <-> d-glucose 1-phosphate + udpgalactose in the cytosol. UDPglucose--hexose-1-phosphate uridylyltransferase (EC 2.7.7.12), encoded by Galt.
- H+ + Uridine 5'-triphosphate + d-glucose 1-phosphate <-> diphosphate + udpglucose in the cytosol. UTP-glucose-1-phosphate uridylyltransferase, encoded by Ugp2.
- H+ + NADPH + d-galactose <-> NADP+ + galactitol in the cytosol. D-Galactose:NADP+ 1-oxidoreductase (EC 1.1.1.21), encoded by Akr1b1 or Akr1b8 or Akr1a1.
- atp c10h12n5o13p3 + d-tagatose -> H+ + adp c10h12n5o10p2 + d-tagatofuranose 6-phosphate(2-) in the cytosol. Ketohexokinase, encoded by Khk.
- d-tagatofuranose 6-phosphate(2-) <-> dihydroxyacetone phosphate + d-glyceraldehyde in the cytosol. Fructose-Bisphosphate Aldolase, encoded by Aldoc or Aldob or Aldoa.
- d-tagatose 1-phosphate <-> dihydroxyacetone phosphate + d-glyceraldehyde in the cytosol. D-Tagatose 1-Phosphate D-Glyceraldehyde-3-Phosphate-Lyase, encoded by Aldob.
- atp c10h12n5o13p3 + d-tagatose -> H+ + adp c10h12n5o10p2 + d-tagatose 1-phosphate in the cytosol. ketohexokinase (D-tagatose), encoded by Khk.
- h2o + lactose c12h22o11 -> d-galactose + d-glucose in the extracellular space. b-galactosidase, extracellular (EC 3.2.1.108, 3.2.1.23), encoded by Lct or Glb1.
- h2o + lactose -> d-galactose + d-glucose in the lysosome. b-galactosidase,lysosomal (EC 3.2.1.108, 3.2.1.23), encoded by (Ctsa and Glb1 and Galns and Neu1) or (Ctsa and Glb1).
- udpgalactose + d-glucose -> H+ + udp c9h11n2o12p2 + lactose c12h22o11 in the Golgi apparatus. UDPgalactose:D-glucose 4-beta-D-galactosyltransferase, Golgi apparatus (EC 2.4.1.22), encoded by (B4galt1 and Lalba) or (B4galt2 and Lalba).

Genes: Aldob, Galk1, Galk2, Akr1b1, Akr1b8, Akr1a1, Galt, Ugp2, Lct, Khk, Aldoc, Aldoa, Glb1, Ctsa, Galns, Neu1, Gale, LOC100759306, B4galt1, Lalba, B4galt2